One subsystem of bin53.mdl (vicru93/Community-scale-metabolic-modelling-in-AD), a genome-scale metabolic model of an organism or community that the file does not name: 6 reactions and 8 genes.
The model file names no subsystems; reactions are grouped by the subsystem or pathway that their identifiers have in BiGG, VMH, KEGG or MetaCyc, so a group may be only a fragment of its pathway.

1. (3R)-3-Hydroxybutanoyl-CoA hydro-lyase, EC 4.2.1.55
   (R)-3-Hydroxybutanoyl-CoA <-> H2O + Crotonyl-CoA  (cytosol)
   Genes: bin53.fa_assembly.RAST.CDS.185 and bin53.fa_assembly.RAST.CDS.185_mRNA

2. (R,R)-tartrate hydro-lyase (oxaloacetate-forming), EC 4.2.1.32
   Tartrate -> H2O + Oxaloacetate  (cytosol)
   Genes: bin53.fa_assembly.RAST.CDS.466 and bin53.fa_assembly.RAST.CDS.465

3. 4-hydroxy-2-oxoglutarate glyoxylate-lyase (pyruvate-forming), EC 4.1.3.16, 4.1.3.42
   4-Hydroxy-2-oxoglutarate <-> Pyruvate + Glyoxalate  (cytosol)
   Genes: bin53.fa_assembly.RAST.CDS.226

4. Glycolate:NADP+ oxidoreductase, EC 1.1.1.79, 1.1.1.26
   NADPH + Glyoxalate + H+ -> NADP + Glycolate  (cytosol)
   Genes: bin53.fa_assembly.RAST.CDS.1842 or bin53.fa_assembly.RAST.CDS.1842

5. Glycolate:NAD+ oxidoreductase, EC 1.1.99.14, 1.1.1.29, 1.1.1.26
   NADH + Glyoxalate + H+ -> NAD + Glycolate  (cytosol)
   Genes: bin53.fa_assembly.RAST.CDS.1842

6. aldehyde dehydrogenase (glyoxylate, NAD)
   H2O + NAD + Glyoxalate <-> NADH + 2 H+ + Oxalate  (cytosol)
   Genes: bin53.fa_assembly.RAST.CDS.912 and bin53.fa_assembly.RAST.CDS.912_mRNA

Subsystem: Glyoxylate and dicarboxylate metabolism